AGORA2 Escherichia coli KTE206: Urea cycle
Organism: Escherichia coli KTE206
8 reactions and 19 genes.

1. N-acetylglutamate synthase, EC 2.3.1.1
   Acetyl-CoA + L-glutamate => N-acetyl-L-glutamate(2-) + CoA + H+  (cytosol)
   Genes: 1181752.3.3185_1.peg

2. Acetylornithine deacetylase, reversible, EC 3.5.1.14, 3.5.1.16
   N(2)-acetyl-L-ornithine + H2O <=> Acetate + Ornithine  (cytosol)
   Genes: 1181752.3.1640_14.peg or 1181752.3.2020_10.peg or 1181752.3.2979_14.peg or 1181752.3.3775_8.peg

3. Glycine Amidinotransferase, Cytosolic, EC 2.1.4.1
   L-arginine + Glycine <=> guanidinoacetic acid + Ornithine  (cytosol)
   Genes: A15M_RS21960 or A15M_RS09860 or A15M_RS02350 or A15M_RS17740

4. ornithine carbamoyltransferase, EC 2.1.3.3
   Carbamoyl phosphate + Ornithine <=> L-citrulline + H+ + phosphate  (cytosol)
   Genes: 1181752.3.4747_21.peg or 1181752.3.4752_21.peg

5. Ornithine Decarboxylase, EC 4.1.1.17
   H+ + Ornithine => CO2 + Putrescine  (cytosol)
   Genes: (WP_001362902.1 or A15M_RS18320 or WP_001017268.1 or A15M_RS07515) or (A15M_RS08050 or WP_001120702.1)

6. Spermidine Synthase, EC 2.5.1.16
   S-Adenosylmethioninamine + Putrescine => 5-Methylthioadenosine + H+ + Spermidine  (cytosol)
   Genes: A15M_RS21405

7. N-acetyl-g-glutamyl-phosphate reductase, EC 1.2.1.38
   2-acetamido-5-oxopentanoate + NADP+ + phosphate <=> N-acetyl-L-gamma-glutamyl phosphate(3-) + H+ + NADPH  (cytosol)
   Genes: 1181752.3.4422_5.peg

8. L-Glutamate 5-Semialdehyde Dehydratase (Spontaneous)
   L-Glutamate 5-semialdehyde => 1-Pyrroline-5-carboxylate + H2O + H+  (cytosol)

Genes: 1181752.3.3185_1.peg, 1181752.3.1640_14.peg, 1181752.3.2020_10.peg, 1181752.3.2979_14.peg, 1181752.3.3775_8.peg, 1181752.3.4422_5.peg, A15M_RS21960, A15M_RS09860, A15M_RS02350, A15M_RS17740, 1181752.3.4747_21.peg, 1181752.3.4752_21.peg, WP_001362902.1, A15M_RS18320, WP_001017268.1, A15M_RS07515, A15M_RS08050, WP_001120702.1, A15M_RS21405